De Novo Triacylglycerol Biosynthesis TG(14:1(9Z)/22:0/20:4(5Z,8Z,11Z,14Z)) (PW172165)

Organism: Rattus norvegicus
Category: Metabolic
Propagated by homology from PW021624

Summary
A triglyceride (TG, triacylglycerol, TAG, or triacylglyceride) is an ester derived from glycerol and three fatty acids. Triglycerides are the main constituents of body fat in humans and other animals, as well as vegetable fat. They are also present in the blood to enable the bidirectional transference of adipose fat and blood glucose from the liver, and are a major component of human skin oils. (Wikipedia) De novo biosynthesis of triglycerides is also known as the phosphatidic acid pathway, and it is mainly associated with the liver and adipose tissue. All membrane-localized enzymes are coloured dark green in the image. First, dihydroxyacetone phosphate (or glycerone phosphate) from glycolysis is used by the cytosolic enzyme glycerol-3-phosphate dehydrogenase [NAD(+)] to synthesize sn-glycerol 3-phosphate. Second, the mitochondrial outer membrane enzyme glycerol-3-phosphate acyltransferase esterifies an acyl-group to the sn-1 position of sn-glycerol 3-phosphate to form 1-acyl-sn-glycerol 3-phosphate (lysophosphatidic acid or LPA). The next three steps are localized to the endoplasmic reticulum membrane. The enzyme 1-acyl-sn-glycerol-3-phosphate acyltransferase converts LPA into phosphatidic acid (1,2-diacyl-sn-glycerol 3-phosphate) by esterifying an acyl-group to the sn-2 position of the glycerol backbone. Next, magnesium-dependent phosphatidate phosphatase catalyzes the conversion of phosphatidic acid into diacylglycerol. Last, the enzyme diacylglycerol O-acyltransferase synthesizes triacylglycerol from diacylglycerol and a fatty acyl-CoA.

Reactions among these elements
1. Dihydroxyacetone phosphate + NADH => Glycerol 3-phosphate + NAD; catalyst: Glycerol-3-phosphate dehydrogenase [NAD(+)], cytoplasmic
2. Myristoleoyl-CoA + Glycerol 3-phosphate => Coenzyme A + LysoPA(14:1(9Z)/0:0); catalyst: Glycerol-3-phosphate acyltransferase (Gpat2)
3. LysoPA(14:1(9Z)/0:0) + Docosanoyl-CoA => Coenzyme A + PA(14:1(9Z)/22:0); catalyst: 1-Acyl-sn-glycerol-3-phosphate acyltransferase
4. PA(14:1(9Z)/22:0) + Water => DG(14:1(9Z)/22:0/0:0) + Phosphate; catalyst: Phosphatidate phosphatase
5. DG(14:1(9Z)/22:0/0:0) + Arachidonyl-CoA => TG(14:1(9Z)/22:0/20:4(5Z,8Z,11Z,14Z)) + Coenzyme A; catalyst: Diacylglycerol O-acyltransferase

Proteins
Glycerol-3-phosphate dehydrogenase [NAD(+)], cytoplasmic (Gpd1, Q5I0F4)

Metabolites
Arachidonyl-CoA; Coenzyme A; DG(14:1(9Z)/22:0/0:0); Dihydroxyacetone phosphate; Docosanoyl-CoA; Glycerol 3-phosphate; Hydrogen Ion; LysoPA(14:1(9Z)/0:0); Myristoleoyl-CoA; NAD; NADH; PA(14:1(9Z)/22:0); Phosphate; TG(14:1(9Z)/22:0/20:4(5Z,8Z,11Z,14Z)); Water